Alternate Carbon Metabolism in an organism or community that the file does not name
Subsystem of JX_bin_29_pep (JianfengLiu1/Biohydrogen_GEMs_iMeta), a genome-scale metabolic model of an organism or community that the file does not name. It holds 37 reactions and 25 genes.
The model file names no subsystems; reactions are grouped by the subsystem or pathway that their identifiers have in BiGG, VMH, KEGG or MetaCyc, so a group may be only a fragment of its pathway.

1. 1,3-propanediol dehydrogenase (13PPDH2)
   3-Hydroxypropanal + H+ + NADPH <=> 1,3-Propanediol + NADP+  (cytosol)
   Genes: JX_bin_29_GM000126

2. Alcohol dehydrogenase (glycerol) (ALCD19), EC 1.1.1.21, 1.1.1.72
   D-Glyceraldehyde + H+ + NADH <=> Glycerol + NAD+  (cytosol)
   Genes: JX_bin_29_GM000323

3. Glycerol kinase (GLYK), EC 2.7.1.30
   ATP + Glycerol => ADP + Glycerol 3-phosphate + H+  (cytosol)
   Genes: JX_bin_29_GM000638

4. Glycerol-3-phosphatase (G3PT), EC 3.1.3.2, 3.1.3.21
   Glycerol 3-phosphate + H2O => Glycerol + Phosphate  (cytosol)

5. L-arabinose isomerase (ARAI), EC 5.3.1.4, 5.3.1.5
   L-Arabinose <=> L-Ribulose  (cytosol)
   Genes: JX_bin_29_GM000235

6. L-ribulokinase (L-ribulose) (RBK_L1), EC 2.7.1.16
   ATP + L-Ribulose => ADP + H+ + L-Ribulose 5-phosphate  (cytosol)
   Genes: JX_bin_29_GM000236

7. L-ribulose-phosphate 4-epimerase (RBP4E), EC 5.1.3.4
   L-Ribulose 5-phosphate <=> D-Xylulose 5-phosphate  (cytosol)
   Genes: JX_bin_29_GM000234 or JX_bin_29_GM000627

8. 3,5-cyclic-nucleotide phosphodiesterase (CDGUNPD)
   Cyclic diguanosine monophosphate + H2O => 5-Phosphoguanylyl(3->5)guanosine + H+  (cytosol)
   Genes: JX_bin_29_GM000210 or JX_bin_29_GM000784

9. Deoxyribokinase (DRBK), EC 2.7.1.15
   ATP + Deoxyribose => 2-Deoxy-D-ribose 5-phosphate + ADP + H+  (cytosol)
   Genes: JX_bin_29_GM000257 or JX_bin_29_GM000839

10. Deoxyribose-phosphate aldolase (DRPA), EC 4.1.2.4
   2-Deoxy-D-ribose 5-phosphate => Acetaldehyde + Glyceraldehyde 3-phosphate  (cytosol)
   Genes: JX_bin_29_GM000131

11. Aldehyde dehydrogenase (acetaldehyde, NAD) (ALDD2x), EC 1.2.1.3, 1.2.1.5
   Acetaldehyde + H2O + NAD+ => Acetate + 2 H+ + NADH  (cytosol)
   Genes: JX_bin_29_GM000322

12. Aldehyde dehydrogenase (acetaldehyde, NADP) (ALDD2y), EC 1.2.1.-, 1.2.1.4, 1.2.1.5
   Acetaldehyde + H2O + NADP+ => Acetate + 2 H+ + NADPH  (cytosol)
   Genes: JX_bin_29_GM000126

13. Tagatose-bisphosphate aldolase (TGBPA), EC 4.1.2.40
   D-Tagatose 1,6-biphosphate <=> Dihydroxyacetone phosphate + Glyceraldehyde 3-phosphate  (cytosol)
   Genes: JX_bin_29_GM000709

14. Phosphopentomutase 2 (deoxyribose) (PPM2), EC 5.4.2.7
   2-Deoxy-D-ribose 1-phosphate <=> 2-Deoxy-D-ribose 5-phosphate  (cytosol)
   Genes: JX_bin_29_GM000696

15. A-galactosidase (melibiose) (GALS3), EC 3.2.1.22
   H2O + Melibiose => D-Galactose + D-Glucose  (cytosol)
   Genes: JX_bin_29_GM000565

16. B-galactosidase (LACZ), EC 3.2.1.108, 3.2.1.23
   H2O + Lactose => D-Galactose + D-Glucose  (cytosol)
   Genes: JX_bin_29_GM000706

17. Lactaldehyde dehydrogenase (LCADi), EC 1.2.1.22
   H2O + L-Lactaldehyde + NAD+ => 2 H+ + L-Lactate + NADH  (cytosol)
   Genes: JX_bin_29_GM000322

18. Lacaldehyde reductase (S-propane-1,2-diol forming) (LCARS), EC 1.1.1.77
   H+ + L-Lactaldehyde + NADH <=> (S)-Propane-1,2-diol + NAD+  (cytosol)
   Genes: JX_bin_29_GM000322 or JX_bin_29_GM000323

19. Propanediol dehydratase (PPDD), EC 4.2.1.28
   (S)-Propane-1,2-diol => H2O + Propanal  (cytosol)

20. Aldehyde dehydrogenase (propanal, NADP) (ALDD3y)
   H2O + NADP+ + Propanal => 2 H+ + NADPH + Propionate (n-C3:0)  (cytosol)
   Genes: JX_bin_29_GM000126

21. Propionate kinase (PPAKr), EC 2.7.2.15
   ADP + Propanoyl phosphate <=> ATP + Propionate (n-C3:0)  (cytosol)
   Genes: JX_bin_29_GM000792

22. Maltodextrin glucosidase (maltoheptaose) (MLTG5), EC 3.2.1.20
   H2O + Maltoheptaose => D-Glucose + Maltohexaose  (cytosol)
   Genes: JX_bin_29_GM000947

23. Maltodextrin glucosidase (maltohexaose) (MLTG4), EC 3.2.1.20
   H2O + Maltohexaose => D-Glucose + Maltopentaose  (cytosol)
   Genes: JX_bin_29_GM000947

24. Maltodextrin glucosidase (maltopentaose) (MLTG3), EC 3.2.1.20, 3.2.1.74
   H2O + Maltopentaose => D-Glucose + Maltotetraose  (cytosol)
   Genes: JX_bin_29_GM000947

25. Maltodextrin glucosidase (maltotetraose) (MLTG2)
   H2O + Maltotetraose => D-Glucose + Maltotriose  (cytosol)
   Genes: JX_bin_29_GM000947

26. Maltodextrin glucosidase (maltotriose) (MLTG1), EC 3.2.1.20
   H2O + Maltotriose => D-Glucose + Maltose  (cytosol)
   Genes: JX_bin_29_GM000947

27. Maltodextrin phosphorylase (maltoheptaose) (MLTP3), EC 2.4.1.1
   Maltoheptaose + Phosphate <=> D-Glucose 1-phosphate + Maltohexaose  (cytosol)

28. Phosphoglucomutase (PGMT), EC 5.4.2.2, 5.4.2.5, 5.4.2.8
   D-Glucose 1-phosphate <=> D-Glucose 6-phosphate  (cytosol)
   Genes: JX_bin_29_GM000317

29. Alpha,alpha-trehalose-phosphate synthase (UDP-forming) (TRE6PS), EC 2.4.1.15
   D-Glucose 6-phosphate + UDPglucose => H+ + Alpha,alpha'-Trehalose 6-phosphate + UDP  (cytosol)

30. Trehalose-6-phosphate hydrolase (TRE6PH), EC 3.2.1.122, 3.2.1.93
   H2O + Alpha,alpha'-Trehalose 6-phosphate => D-Glucose 6-phosphate + D-Glucose  (cytosol)
   Genes: JX_bin_29_GM000947

31. Phosphofructokinase (PFK_2), EC 2.7.1.11, 2.7.1.144, 2.7.1.56
   ATP + D-Tagatose 6-phosphate => ADP + H+ + D-Tagatose 1,6-biphosphate  (cytosol)
   Genes: JX_bin_29_GM000161

32. Phosphomannomutase (PMANM), EC 5.4.2.8
   D-Mannose 1-phosphate <=> D-Mannose 6-phosphate  (cytosol)
   Genes: JX_bin_29_GM000289

33. Phosphopentomutase (PPM), EC 5.4.2.2, 5.4.2.7
   Alpha-D-Ribose 1-phosphate <=> Alpha-D-Ribose 5-phosphate  (cytosol)
   Genes: JX_bin_29_GM000696

34. Ribokinase (RBK), EC 2.7.1.15
   ATP + D-Ribose => ADP + H+ + Alpha-D-Ribose 5-phosphate  (cytosol)
   Genes: JX_bin_29_GM000257 or JX_bin_29_GM000839

35. UDPglucose 4-epimerase (UDPG4E), EC 5.1.3.2
   UDPglucose <=> UDPgalactose  (cytosol)
   Genes: JX_bin_29_GM000953

36. Xylose isomerase (XYLI1), EC 5.3.1.5
   D-Xylose <=> D-Xylulose  (cytosol)

37. Xylulokinase (XYLK), EC 2.7.1.17
   ATP + D-Xylulose => ADP + H+ + D-Xylulose 5-phosphate  (cytosol)
   Genes: JX_bin_29_GM000220 or JX_bin_29_GM000707